Pathway: Metabolic pathways - Chitinophaga sp. XS-30 (part 5 of 7)
KEGG pathway chit01100
Organism: Chitinophaga sp. XS-30 (Prokaryotes > Bacteria > Bacteroidota > Chitinophaga)
Derived from the reference map by orthology, which does not show that the pathway is active here.

[Further reactions]
  UDP-glucose <=> UDP-glucuronate. UDP-glucose + H2O + 2 NAD+ <=> UDP-glucuronate + 2 NADH + 2 H+ (R00286, EC 1.1.1.22). Catalysed by UDPglucose 6-dehydrogenase: FW415_05970, FW415_23360.
  Xylitol <=> D-Xylulose. Xylitol + NAD+ <=> D-Xylulose + NADH + H+ (R01896, EC 1.1.1.14). Catalysed by L-iditol 2-dehydrogenase: FW415_18380.
  D-Xylulose <=> D-Xylulose 5-phosphate. ATP + D-Xylulose <=> ADP + D-Xylulose 5-phosphate (R01639, EC 2.7.1.17). Catalysed by xylulokinase: FW415_21790.
  Cob(II)yrinate a,c diamide <=> Adenosyl cobyrinate a,c diamide. 2 ATP + 2 Cob(II)yrinate a,c diamide + [Reduced NADPH---hemoprotein reductase] <=> 2 Triphosphate + 2 Adenosyl cobyrinate a,c diamide + [Oxidized NADPH---hemoprotein reductase] (R12184, EC 2.5.1.17). Catalysed by cob(I)alamin adenosyltransferase: FW415_08060.
  N1-(5-Phospho-alpha-D-ribosyl)-5,6-dimethylbenzimidazole <=> alpha-Ribazole. N1-(5-Phospho-alpha-D-ribosyl)-5,6-dimethylbenzimidazole + H2O <=> alpha-Ribazole + Orthophosphate (R04594, EC 3.1.3.73). Catalysed by alpha-ribazole phosphatase: cobC (FW415_02080).
  2-Hydroxy-6-ketononatrienedioate <=> 2-Hydroxy-2,4-pentadienoate. 2-Hydroxy-6-ketononatrienedioate + H2O <=> 2-Hydroxy-2,4-pentadienoate + Fumarate (R06789, EC 3.7.1.14). Catalysed by 2-hydroxy-6-oxonona-2,4-dienedioate hydrolase: FW415_02525.
  (GlcA)2 (GlcN)1 (GlcNAc)1 (LIdoA)1 (S)4 <=> (GlcA)2 (GlcN)1 (GlcNAc)1 (LIdoA)1 (S)3. G13034 + H2O <=> G13035 + Sulfate (R07812, EC 3.1.6.13). Catalysed by iduronate 2-sulfatase: FW415_14010, FW415_21965.
  (GlcA)2 (GlcN)1 (GlcNAc)1 (S)3 <=> (GlcA)2 (GlcN)1 (GlcNAc)1 (S)2. G13036 + H2O <=> G13037 + Sulfate (R07814, EC 3.10.1.1). Catalysed by N-sulfoglucosamine sulfohydrolase: FW415_13160, FW415_21995.
  Coproporphyrin III <=> Fe-coproporphyrin III. Fe-coproporphyrin III + 2 H+ <=> Coproporphyrin III + Fe2+ (R11329, EC 4.99.1.9). Catalysed by protoporphyrin/coproporphyrin ferrochelatase: FW415_11795.
  (Z)-But-2-ene-1,2,3-tricarboxylate <=> (2S,3R)-3-Hydroxybutane-1,2,3-tricarboxylate. (2S,3R)-3-Hydroxybutane-1,2,3-tricarboxylate <=> (Z)-But-2-ene-1,2,3-tricarboxylate + H2O (R04425, EC 4.2.1.99). Catalysed by aconitate hydratase A / 2-methylisocitrate dehydratase: FW415_09855.
  L-Leucine <=> 4-Methyl-2-oxopentanoate. L-Leucine + 2-Oxoglutarate <=> 4-Methyl-2-oxopentanoate + L-Glutamate (R01090, EC 2.6.1.42). Catalysed by branched-chain amino acid aminotransferase: FW415_11355, FW415_22730, FW415_23910.
  4-Methyl-2-oxopentanoate + Thiamin diphosphate <=> 3-Methyl-1-hydroxybutyl-ThPP + CO2 (R07601, EC 1.2.4.4). Catalysed by 2-oxoisovalerate dehydrogenase E1 component: FW415_23190.
  3-Methyl-1-hydroxybutyl-ThPP + Enzyme N6-(lipoyl)lysine <=> [Dihydrolipoyllysine-residue (2-methylpropanoyl)transferase] S-(3-methylbutanoyl)dihydrolipoyllysine + Thiamin diphosphate (R07602, EC 1.2.4.4). Catalysed by 2-oxoisovalerate dehydrogenase E1 component: FW415_23190.
  3-Methylcrotonyl-CoA <=> 3-Methylglutaconyl-CoA. ATP + 3-Methylcrotonyl-CoA + HCO3- <=> ADP + Orthophosphate + 3-Methylglutaconyl-CoA (R04138, EC 6.4.1.4). Catalysed by 3-methylcrotonyl-CoA carboxylase beta subunit: FW415_17865.
  (S)-3-Hydroxy-3-methylglutaryl-CoA <=> Acetoacetate. (S)-3-Hydroxy-3-methylglutaryl-CoA <=> Acetyl-CoA + Acetoacetate (R01360, EC 4.1.3.4). Catalysed by hydroxymethylglutaryl-CoA lyase: FW415_13890.
  Oxaloacetate <=> L-Aspartate. L-Aspartate + 2-Oxoglutarate <=> Oxaloacetate + L-Glutamate (R00355, EC 2.6.1.1). Catalysed by aspartate aminotransferase: FW415_03920, FW415_12800, FW415_22500.
  Anthraniloyl-CoA <=> 2-Methylquinolin-4-ol. Anthraniloyl-CoA + 2 Malonyl-CoA <=> 2-Methylquinolin-4-ol + 3 CO2 + 3 CoA (R12049, EC 2.3.1.-). Catalysed by acyl carrier protein: FW415_05870, FW415_08260, FW415_11065, FW415_11110.
  Indoleglycerol phosphate <=> Indole. Indoleglycerol phosphate <=> Indole + D-Glyceraldehyde 3-phosphate (R02340, EC 4.2.1.20). Catalysed by tryptophan synthase alpha chain: FW415_10845; tryptophan synthase beta chain: trpB.
  Nitrous oxide <=> Nitrogen. Nitrogen + 2 Ferricytochrome c + H2O <=> Nitrous oxide + 2 Ferrocytochrome c + 2 H+ (R02804, EC 1.7.2.4). Catalysed by nitrous-oxide reductase: nosZ (FW415_15985).
  Acetate <=> Acetyl-CoA. ATP + Acetate + CoA <=> AMP + Diphosphate + Acetyl-CoA (R00235, EC 6.2.1.1). Catalysed by acetyl-CoA synthetase: acs (FW415_05050).
  L-Gulonate <=> L-Gulono-1,4-lactone. L-Gulono-1,4-lactone + H2O <=> L-Gulonate (R02933, EC 3.1.1.17). Catalysed by gluconolactonase: FW415_04835, FW415_10250.
  5,10-Methylenetetrahydrofolate <=> 5-Methyltetrahydrofolate. 5-Methyltetrahydrofolate + NAD+ <=> 5,10-Methylenetetrahydrofolate + NADH + H+ (R07168, EC 1.5.1.54). Catalysed by methylenetetrahydrofolate reductase (NADH): metF (FW415_04800).
  2-Oxo-3-hydroxy-4-phosphobutanoate <=> O-Phospho-4-hydroxy-L-threonine. O-Phospho-4-hydroxy-L-threonine + 2-Oxoglutarate <=> 2-Oxo-3-hydroxy-4-phosphobutanoate + L-Glutamate (R05085, EC 2.6.1.52). Catalysed by phosphoserine aminotransferase: serC.
  3-Amino-2-oxopropyl phosphate <=> Pyridoxine phosphate. 3-Amino-2-oxopropyl phosphate + 1-Deoxy-D-xylulose 5-phosphate <=> Pyridoxine phosphate + Orthophosphate + 2 H2O (R05838, EC 2.6.99.2). Catalysed by pyridoxine 5-phosphate synthase: FW415_09965.
  Pyridoxine phosphate <=> Pyridoxal phosphate. Pyridoxine phosphate + Oxygen <=> Hydrogen peroxide + Pyridoxal phosphate (R00278, EC 1.4.3.5). Catalysed by pyridoxamine 5'-phosphate oxidase: pdxH (FW415_04890).
  D-Glyceraldehyde 3-phosphate <=> 3-Phospho-D-glycerate. D-Glyceraldehyde 3-phosphate + NADP+ + H2O <=> 3-Phospho-D-glycerate + NADPH + H+ (R01058, EC 1.2.1.9). Catalysed by glyceraldehyde-3-phosphate dehydrogenase (NADP+): FW415_06865.
  IMP <=> Inosine. IMP + H2O <=> Inosine + Orthophosphate (R01126, EC 3.1.3.5). Catalysed by 5'/3'-nucleotidase: surE.
  AMP <=> Adenosine. AMP + H2O <=> Adenosine + Orthophosphate (R00183, EC 3.1.3.5). Catalysed by 5'/3'-nucleotidase: surE.
  Inosine <=> Hypoxanthine. Inosine + Orthophosphate <=> Hypoxanthine + alpha-D-Ribose 1-phosphate (R01863, EC 2.4.2.1). Catalysed by purine-nucleoside phosphorylase: FW415_08945, FW415_24570.
  Thiamin monophosphate <=> Thiamine. Thiamin monophosphate + H2O <=> Thiamine + Orthophosphate (R02135, EC 3.1.3.1, 3.1.3.100). Catalysed by alkaline phosphatase: FW415_12685, FW415_16020; ribosome biogenesis GTPase / thiamine phosphate phosphatase: rsgA (FW415_05530), rsgA (FW415_21150).
  2-trans,6-trans-Farnesal <=> Farnesoic acid. 2-trans,6-trans-Farnesal + NAD+ + H2O <=> Farnesoic acid + NADH + H+ (R08146, EC 1.2.1.3). Catalysed by aldehyde dehydrogenase (NAD+): FW415_05460.
  3-Ureidopropionate <=> beta-Alanine. 3-Ureidopropionate + H2O <=> beta-Alanine + CO2 + Ammonia (R00905, EC 3.5.1.6). Catalysed by beta-ureidopropionase: FW415_21245.
  (R)-3-Ureidoisobutyrate <=> (R)-3-Amino-2-methylpropanoate. (R)-3-Ureidoisobutyrate + H2O <=> (R)-3-Amino-2-methylpropanoate + CO2 + Ammonia (R04666, EC 3.5.1.6). Catalysed by beta-ureidopropionase: FW415_21245.
  L-Threonine <=> 2-Oxobutanoate. L-Threonine <=> 2-Oxobutanoate + Ammonia (R00996, EC 4.3.1.19). Catalysed by threonine dehydratase: ilvA (FW415_11380).
  (Gal)1 (GlcNAc)2 (S)1 <=> (Gal)1 (GlcNAc)1 (S)1. G13074 + H2O <=> G01391 + N-Acetyl-D-glucosamine (R07809, EC 3.2.1.52). Catalysed by hexosaminidase: FW415_01465, FW415_07920, FW415_09160, FW415_11335.
  (Gal)1 (GlcNAc)2 (S)2 <=> (Gal)1 (GlcNAc)1 (S)1. G13073 + H2O <=> G01391 + N-Acetyl-D-glucosamine 6-sulfate (R07810, EC 3.2.1.52). Catalysed by hexosaminidase: FW415_01465, FW415_07920, FW415_09160, FW415_11335.
  L-Cystathionine <=> L-Cysteine. L-Cystathionine + H2O <=> L-Cysteine + Ammonia + 2-Oxobutanoate (R01001, EC 4.4.1.1). Catalysed by cystathionine gamma-lyase / homocysteine desulfhydrase: FW415_09465.
  7,8-Dihydroneopterin 3'-triphosphate <=> 6-Pyruvoyltetrahydropterin. 7,8-Dihydroneopterin 3'-triphosphate <=> 6-Pyruvoyltetrahydropterin + Triphosphate (R04286, EC 4.2.3.12). Catalysed by 6-pyruvoyltetrahydropterin/6-carboxytetrahydropterin synthase: FW415_15950, FW415_23875.
  L-Serine <=> O-Acetyl-L-serine. L-Serine + Acetyl-CoA <=> O-Acetyl-L-serine + CoA (R00586, EC 2.3.1.30). Catalysed by serine O-acetyltransferase: FW415_10395, FW415_13650.
  Ammonia <=> L-Glutamine. ATP + L-Glutamate + Ammonia <=> ADP + Orthophosphate + L-Glutamine (R00253, EC 6.3.1.2). Catalysed by glutamine synthetase: FW415_22400.
  N-Acetylornithine <=> L-Ornithine. N-Acetylornithine + H2O <=> Acetate + L-Ornithine (R00669, EC 3.5.1.16). Catalysed by acetylornithine deacetylase: FW415_09240.
  L-Arginine <=> L-Ornithine + Urea. L-Arginine + H2O <=> L-Ornithine + Urea (R00551, EC 3.5.3.1). Catalysed by arginase: FW415_12605.
  3-(4-Hydroxyphenyl)pyruvate <=> Homogentisate. 3-(4-Hydroxyphenyl)pyruvate + Oxygen <=> Homogentisate + CO2 (R02521, EC 1.13.11.27). Catalysed by 4-hydroxyphenylpyruvate dioxygenase: hppD (FW415_18925).
  Homogentisate <=> 4-Maleylacetoacetate. Homogentisate + Oxygen <=> 4-Maleylacetoacetate (R02519, EC 1.13.11.5). Catalysed by homogentisate 1,2-dioxygenase: FW415_18935.
  L-Ribulose 5-phosphate <=> D-Xylulose 5-phosphate (R05850, EC 5.1.3.4). Catalysed by L-ribulose-5-phosphate 4-epimerase: araD (FW415_20255).
  (GalNAc)2 (GlcA)1 (LIdoA)1 (S)3 <=> (GalNAc)2 (GlcA)1 (LIdoA)1 (S)2. G13041 + H2O <=> G13042 + Sulfate (R07821, EC 3.1.6.13). Catalysed by iduronate 2-sulfatase: FW415_14010, FW415_21965.
  L-Serine <=> Pyruvate. L-Serine <=> Pyruvate + Ammonia (R00220, EC 4.3.1.17, 4.3.1.19). Catalysed by L-serine dehydratase: FW415_12735; threonine dehydratase: ilvA.
  3-Aminopropanal <=> beta-Alanine. 3-Aminopropanal + NAD+ + H2O <=> beta-Alanine + NADH + H+ (R00904, EC 1.2.1.3). Catalysed by aldehyde dehydrogenase (NAD+): FW415_05460.
  8-Amino-7-(carboxyamino)nonanoate <=> Dethiobiotin. 8-Amino-7-(carboxyamino)nonanoate + ATP <=> Dethiobiotin + ADP + Orthophosphate (R12934, EC 6.3.3.3). Catalysed by dethiobiotin synthetase: bioD.
  CDP-glucose <=> CDP-4-dehydro-6-deoxy-D-glucose. CDP-glucose <=> CDP-4-dehydro-6-deoxy-D-glucose + H2O (R02426, EC 4.2.1.45). Catalysed by CDP-glucose 4,6-dehydratase: rfbG (FW415_02280).
  CDP-4-dehydro-6-deoxy-D-glucose <=> CDP-4-dehydro-3,6-dideoxy-D-glucose. CDP-4-dehydro-3,6-dideoxy-D-glucose + NAD+ + H2O <=> CDP-4-dehydro-6-deoxy-D-glucose + NADH + H+ (R03391, EC 1.17.1.1). Catalysed by CDP-4-dehydro-6-deoxyglucose reductase, E1: rfbH (FW415_02290).
  CDP-4-dehydro-6-deoxy-D-glucose <=> CDP-4-dehydro-3,6-dideoxy-D-glucose. CDP-4-dehydro-3,6-dideoxy-D-glucose + NADP+ + H2O <=> CDP-4-dehydro-6-deoxy-D-glucose + NADPH + H+ (R03392, EC 1.17.1.1). Catalysed by CDP-4-dehydro-6-deoxyglucose reductase, E1: rfbH.
  L-Glutamate + L-Cysteine <=> gamma-L-Glutamyl-L-cysteine. ATP + L-Glutamate + L-Cysteine <=> ADP + Orthophosphate + gamma-L-Glutamyl-L-cysteine (R00894, EC 6.3.2.2). Catalysed by glutamate---cysteine ligase / carboxylate-amine ligase: FW415_20650.
  L-Histidine <=> Hercynine. L-Histidine + 3 S-Adenosyl-L-methionine + H+ <=> Hercynine + 3 S-Adenosyl-L-homocysteine (R01169, EC 2.1.1.44). Catalysed by L-histidine Nalpha-methyltransferase: egtD (FW415_12130).
  UDP-2-acetamido-2-deoxy-alpha-D-ribo-hex-3-uluronate <=> UDP-2-acetamido-3-amino-2,3-dideoxy-alpha-D-glucuronate. UDP-2-acetamido-2-deoxy-alpha-D-ribo-hex-3-uluronate + L-Glutamate <=> UDP-2-acetamido-3-amino-2,3-dideoxy-alpha-D-glucuronate + 2-Oxoglutarate (R10141, EC 2.6.1.98). Catalysed by UDP-2-acetamido-2-deoxy-ribo-hexuluronate aminotransferase: FW415_23355.
  Decaprenol phosphate + UDP-N-acetyl-D-glucosamine <=> GlcNAc-pyrophosphoryldecaprenol. UDP-N-acetyl-D-glucosamine + Decaprenol phosphate <=> UMP + GlcNAc-pyrophosphoryldecaprenol (R12075, EC 2.7.8.35). Catalysed by UDP-GlcNAc:undecaprenyl-phosphate/decaprenyl-phosphate GlcNAc-1-phosphate transferase: FW415_05715.
  1D-myo-Inositol 3-phosphate <=> myo-Inositol. 1D-myo-Inositol 3-phosphate + H2O <=> myo-Inositol + Orthophosphate (R01187, EC 3.1.3.25). Catalysed by myo-inositol-1(or 4)-monophosphatase: FW415_02630.
  N4-Acetylaminobutanal <=> 4-Acetamidobutanoate. N4-Acetylaminobutanal + NAD+ + H2O <=> 4-Acetamidobutanoate + NADH + H+ (R05050, EC 1.2.1.3). Catalysed by aldehyde dehydrogenase (NAD+): FW415_05460.
  (S)-Malate <=> Pyruvate + CO2. (S)-Malate + NADP+ <=> Pyruvate + CO2 + NADPH + H+ (R00216, EC 1.1.1.40). Catalysed by malate dehydrogenase (oxaloacetate-decarboxylating)(NADP+): FW415_00850.
  1-Acyl-sn-glycerol 3-phosphate <=> Phosphatidate. Phosphatidate + CoA <=> 1-Acyl-sn-glycerol 3-phosphate + Acyl-CoA (R02241, EC 2.3.1.51). Catalysed by 1-acyl-sn-glycerol-3-phosphate acyltransferase: FW415_09125, FW415_17240.
  1,6-Anhydro-N-acetyl-beta-muramate <=> N-Acetylmuramic acid 6-phosphate. ATP + 1,6-Anhydro-N-acetyl-beta-muramate + H2O <=> ADP + N-Acetylmuramic acid 6-phosphate (R12755, EC 2.7.1.170). Catalysed by anhydro-N-acetylmuramic acid kinase: FW415_07250, FW415_12290.
  Succinate semialdehyde <=> Succinate. Succinate semialdehyde + NAD+ + H2O <=> Succinate + NADH + H+ (R00713, EC 1.2.1.16). Catalysed by succinate-semialdehyde dehydrogenase / glutarate-semialdehyde dehydrogenase: FW415_10485.
  Succinate semialdehyde <=> Succinate. Succinate semialdehyde + NADP+ + H2O <=> Succinate + NADPH + H+ (R00714, EC 1.2.1.16, 1.2.1.79). Catalysed by succinate-semialdehyde dehydrogenase / glutarate-semialdehyde dehydrogenase: FW415_10485.
  alpha-D-Glucose 6-phosphate <=> D-Glucose 1-phosphate. D-Glucose 1-phosphate <=> alpha-D-Glucose 6-phosphate (R00959, EC 5.4.2.2). Catalysed by phosphoglucomutase: FW415_20470.
  L-Arogenate <=> L-Phenylalanine. L-Arogenate <=> L-Phenylalanine + H2O + CO2 (R00691, EC 4.2.1.51). Catalysed by prephenate dehydratase: FW415_21750.
  L-Glutamate 5-semialdehyde <=> L-Glutamate. L-Glutamate 5-semialdehyde + NADP+ + H2O <=> L-Glutamate + NADPH + H+ (R13148, EC 1.2.1.88). Catalysed by 1-pyrroline-5-carboxylate dehydrogenase: pruA (FW415_16510).
  myo-Inositol <=> D-Glucuronate. myo-Inositol + Oxygen <=> D-Glucuronate + H2O (R01184, EC 1.13.99.1). Catalysed by inositol oxygenase: FW415_13595.
  UDP-N-acetyl-alpha-D-glucosamine <=> UDP-N-acetyl-D-mannosamine (R00420, EC 5.1.3.14). Catalysed by UDP-N-acetylglucosamine 2-epimerase (non-hydrolysing): FW415_13675.
  Hexadecanoic acid <=> Palmitoyl-CoA. ATP + Hexadecanoic acid + CoA <=> AMP + Palmitoyl-CoA + Diphosphate (R01280, EC 6.2.1.3). Catalysed by long-chain-fatty-acid---CoA ligase: FW415_06960, FW415_18290.
  Ubiquinone + NADH + H+ => Ubiquinol + NAD+. Ubiquinone + NADH + H+ + 4 H+ <=> Ubiquinol + NAD+ + 4 H+ (R11945, EC 7.1.1.2). Catalysed by NADH-quinone oxidoreductase subunit A: FW415_18895, FW415_24145; NADH-quinone oxidoreductase subunit B: FW415_18890, FW415_24140; NADH-quinone oxidoreductase subunit C: FW415_24135; NADH-quinone oxidoreductase subunit D: FW415_24130; NADH-quinone oxidoreductase subunit E: nuoE (FW415_18875), FW415_24125; NADH-quinone oxidoreductase subunit F: nuoF (FW415_18870), nuoF (FW415_24120); NADH-quinone oxidoreductase subunit G: nuoG (FW415_18865), FW415_24115; NADH-quinone oxidoreductase subunit H: nuoH (FW415_18860), nuoH (FW415_24110); NADH-quinone oxidoreductase subunit I: nuoI (FW415_18855), nuoI (FW415_24105); NADH-quinone oxidoreductase subunit J: nuoJ (FW415_18850), FW415_24100; NADH-quinone oxidoreductase subunit K: nuoK (FW415_18845), nuoK (FW415_24095); NADH-quinone oxidoreductase subunit L: nuoL (FW415_18840), nuoL (FW415_24090); NADH-quinone oxidoreductase subunit M: FW415_18835, FW415_24085; NADH-quinone oxidoreductase subunit N: FW415_18830; NADH-quinone oxidoreductase subunit C/D: nuoC (FW415_18880).
  D-Ribose 5-phosphate <=> 5-Phospho-alpha-D-ribose 1-diphosphate. ATP + D-Ribose 5-phosphate <=> AMP + 5-Phospho-alpha-D-ribose 1-diphosphate (R01049, EC 2.7.6.1). Catalysed by ribose-phosphate pyrophosphokinase: FW415_23245.
  Plastoquinol + Oxidized plastocyanin => Plastoquinone + Reduced plastocyanin. Plastoquinol + 2 Oxidized plastocyanin + 2 H+ <=> Plastoquinone + 2 Reduced plastocyanin + 4 H+ (R03817, EC 7.1.1.6). Catalysed by cytochrome b6-f complex iron-sulfur subunit: FW415_17790.
  2-Oxoadipate <=> Glutaryl-CoA. 2-Oxoadipate + CoA + NAD+ <=> Glutaryl-CoA + CO2 + NADH + H+ (R01933, EC 1.2.1.-). Catalysed by dihydrolipoyl dehydrogenase: lpdA; 2-oxoglutarate dehydrogenase E2 component (dihydrolipoamide succinyltransferase): odhB, FW415_10605.
  Malonyl-[acyl-carrier protein] + Hexadecanoyl-[acp] <=> 3-Oxostearoyl-[acp]. Hexadecanoyl-[acp] + Malonyl-[acyl-carrier protein] <=> 3-Oxostearoyl-[acp] + Acyl-carrier protein + CO2 (R07762, EC 2.3.1.179, 2.3.1.41). Catalysed by 3-oxoacyl-[acyl-carrier-protein] synthase I: FW415_11060, FW415_11090, FW415_11115; 3-oxoacyl-[acyl-carrier-protein] synthase II: fabF, FW415_08265.
  3-Oxostearoyl-[acp] <=> (3R)-3-Hydroxyoctadecanoyl-[acyl-carrier protein]. 3-Oxostearoyl-[acp] + NADPH + H+ <=> (3R)-3-Hydroxyoctadecanoyl-[acyl-carrier protein] + NADP+ (R07763, EC 1.1.1.100). Catalysed by 3-oxoacyl-[acyl-carrier protein] reductase: FW415_01175, FW415_02695, fabG, FW415_07600, FW415_16720, FW415_16725, FW415_21125.
  (3R)-3-Hydroxyoctadecanoyl-[acyl-carrier protein] <=> (2E)-Octadecenoyl-[acp]. (3R)-3-Hydroxyoctadecanoyl-[acyl-carrier protein] <=> (2E)-Octadecenoyl-[acp] + H2O (R07764, EC 2.3.1.-, 4.2.1.-). Catalysed by 3-hydroxyacyl-[acyl-carrier-protein] dehydratase: FW415_11140.
  (2E)-Octadecenoyl-[acp] <=> Octadecanoyl-[acyl-carrier protein]. (2E)-Octadecenoyl-[acp] + NADH + H+ <=> Octadecanoyl-[acyl-carrier protein] + NAD+ (R07765, EC 1.3.1.9). Catalysed by enoyl-[acyl-carrier protein] reductase I: FW415_23425; enoyl-[acyl-carrier protein] reductase II: FW415_24845.
  CoA <=> Acyl-carrier protein. CoA + Apo-[acyl-carrier protein] <=> Adenosine 3',5'-bisphosphate + Acyl-carrier protein (R01625, EC 2.7.8.7). Catalysed by holo-[acyl-carrier protein] synthase: acpS (FW415_11165).
  Acyl-carrier protein <=> Pantetheine 4'-phosphate. Acyl-carrier protein + H2O <=> Pantetheine 4'-phosphate + Apo-[acyl-carrier protein] (R01623, EC 3.1.4.14). Catalysed by acyl carrier protein phosphodiesterase: FW415_02800.
  Acetoacetyl-CoA <=> Acetoacetate. Succinyl-CoA + Acetoacetate <=> Succinate + Acetoacetyl-CoA (R00410, EC 2.8.3.5). Catalysed by 3-oxoacid CoA-transferase subunit A: FW415_23920; 3-oxoacid CoA-transferase subunit B: FW415_23915.
  Acetoacetyl-CoA <=> (S)-3-Hydroxybutanoyl-CoA. (S)-3-Hydroxybutanoyl-CoA + NADP+ <=> Acetoacetyl-CoA + NADPH + H+ (R01976, EC 1.1.1.157). Catalysed by 3-hydroxybutyryl-CoA dehydrogenase: FW415_03775, FW415_05170, FW415_12075.
  Episterol <=> 5,7,24(28)-Ergostatrienol. Episterol + 2 Ferrocytochrome b5 + Oxygen + 2 H+ <=> 5,7,24(28)-Ergostatrienol + 2 Ferricytochrome b5 + 2 H2O (R07505). Catalysed by Delta7-sterol 5-desaturase: FW415_01355.
  Propanoyl-CoA <=> 2-Methylacetoacetyl-CoA. Propanoyl-CoA + Acetyl-CoA <=> CoA + 2-Methylacetoacetyl-CoA (R00927, EC 2.3.1.16). Catalysed by acetyl-CoA acyltransferase: FW415_24445.
  2,5-Dichloro-4-oxohex-2-enedioate <=> 2,5-Dichloro-carboxymethylenebut-2-en-4-olide. 2,5-Dichloro-carboxymethylenebut-2-en-4-olide + H2O <=> 2,5-Dichloro-4-oxohex-2-enedioate (R06835, EC 3.1.1.45). Catalysed by carboxymethylenebutenolidase: FW415_00025.
  Fumarate <=> L-Aspartate. L-Aspartate <=> Fumarate + Ammonia (R00490, EC 4.3.1.1). Catalysed by aspartate ammonia-lyase: aspA (FW415_03555).
  L-Glutamate <=> L-Glutamine. L-Glutamine + H2O <=> L-Glutamate + Ammonia (R00256, EC 3.5.1.2, 6.3.5.5). Catalysed by carbamoyl-phosphate synthase large subunit: carB; carbamoyl-phosphate synthase small subunit: carA; phosphoribosylformylglycinamidine synthase subunit PurQ / glutaminase: purQ.
  2-Oxoglutaramate <=> 2-Oxoglutarate. 2-Oxoglutaramate + H2O <=> 2-Oxoglutarate + Ammonia (R00269, EC 3.5.1.3). Catalysed by omega-amidase: FW415_02645.
  L-Glutamate <=> D-Glutamate (R00260, EC 5.1.1.3). Catalysed by glutamate racemase: murI (FW415_14785); alanine/glutamate racemase: FW415_02055.
  2-Oxoglutarate <=> L-Glutamate. 2 L-Glutamate + NADP+ <=> L-Glutamine + 2-Oxoglutarate + NADPH + H+ (R00114, EC 1.4.1.13). Catalysed by glutamate synthase (NADPH) large chain: gltB; glutamate synthase (NADPH) small chain: FW415_04410.
  L-Glutamate <=> (S)-1-Pyrroline-5-carboxylate. (S)-1-Pyrroline-5-carboxylate + NAD+ + 2 H2O <=> L-Glutamate + NADH + H+ (R00707, EC 1.2.1.88). Catalysed by 1-pyrroline-5-carboxylate dehydrogenase: pruA.
  2-Oxoglutarate <=> L-Glutamate. L-Glutamate + NAD+ + H2O <=> 2-Oxoglutarate + Ammonia + NADH + H+ (R00243, EC 1.4.1.3). Catalysed by glutamate dehydrogenase (NAD(P)+): FW415_23290.
  (4R)-4-Hydroxy-2-oxoglutarate <=> L-erythro-4-Hydroxyglutamate. L-erythro-4-Hydroxyglutamate + 2-Oxoglutarate <=> (4R)-4-Hydroxy-2-oxoglutarate + L-Glutamate (R05052, EC 2.6.1.1). Catalysed by aspartate aminotransferase: FW415_03920, FW415_12800, FW415_22500.
  L-erythro-4-Hydroxyglutamate <=> L-1-Pyrroline-3-hydroxy-5-carboxylate. L-1-Pyrroline-3-hydroxy-5-carboxylate + NAD+ + 2 H2O <=> L-erythro-4-Hydroxyglutamate + NADH + H+ (R04444, EC 1.2.1.88). Catalysed by 1-pyrroline-5-carboxylate dehydrogenase: pruA.
  L-erythro-4-Hydroxyglutamate <=> L-1-Pyrroline-3-hydroxy-5-carboxylate. L-1-Pyrroline-3-hydroxy-5-carboxylate + NADP+ + 2 H2O <=> L-erythro-4-Hydroxyglutamate + NADPH + H+ (R04445, EC 1.2.1.88). Catalysed by 1-pyrroline-5-carboxylate dehydrogenase: pruA.
  L-erythro-4-Hydroxyglutamate <=> L-4-Hydroxyglutamate semialdehyde. L-erythro-4-Hydroxyglutamate + NADH + H+ <=> L-4-Hydroxyglutamate semialdehyde + NAD+ + H2O (R05051, EC 1.2.1.88). Catalysed by 1-pyrroline-5-carboxylate dehydrogenase: pruA.
  Hydroxypyruvate <=> 2-Hydroxy-3-oxopropanoate (R01394, EC 5.3.1.22). Catalysed by hydroxypyruvate isomerase: FW415_04050, FW415_04515.
  Glycine <=> L-2-Amino-3-oxobutanoic acid. Acetyl-CoA + Glycine <=> CoA + L-2-Amino-3-oxobutanoic acid (R00371, EC 2.3.1.29). Catalysed by glycine C-acetyltransferase: kbl (FW415_05010), FW415_22365.
  Glycine <=> L-Threonine. L-Threonine <=> Glycine + Acetaldehyde (R00751, EC 4.1.2.48). Catalysed by threonine aldolase: FW415_12870.
  Acetate <=> Acetyl adenylate. ATP + Acetate <=> Diphosphate + Acetyl adenylate (R00316, EC 6.2.1.1). Catalysed by acetyl-CoA synthetase: acs.
  Acetyl adenylate <=> Acetyl-CoA. Acetyl adenylate + CoA <=> AMP + Acetyl-CoA (R00236, EC 6.2.1.1). Catalysed by acetyl-CoA synthetase: acs.
  Acetaldehyde <=> Acetate. Acetaldehyde + NAD+ + H2O <=> Acetate + NADH + H+ (R00710, EC 1.2.1.3). Catalysed by aldehyde dehydrogenase (NAD+): FW415_05460.
  alpha-D-Ribose 1,2-cyclic phosphate 5-phosphate <=> D-Ribose 1,5-bisphosphate. alpha-D-Ribose 1,2-cyclic phosphate 5-phosphate + H2O <=> D-Ribose 1,5-bisphosphate (R10205, EC 3.1.4.55). Catalysed by phosphoribosyl 1,2-cyclic phosphate phosphodiesterase: FW415_06850.
  Acetyl phosphate <=> Acetate. Acetyl phosphate + H2O <=> Acetate + Orthophosphate (R00317, EC 3.6.1.7). Catalysed by acylphosphatase: FW415_13010.
  Pyruvate <=> (R)-Lactate. (R)-Lactate + NAD+ <=> Pyruvate + NADH + H+ (R00704, EC 1.1.1.28). Catalysed by D-lactate dehydrogenase: FW415_11645.
  Pyruvate <=> L-Cysteine. L-Cysteine + H2O <=> Hydrogen sulfide + Pyruvate + Ammonia (R00782, EC 4.4.1.1). Catalysed by cystathionine gamma-lyase / homocysteine desulfhydrase: FW415_09465.
  L-Cystine <=> Thiocysteine. L-Cystine + H2O <=> Pyruvate + Ammonia + Thiocysteine (R02408, EC 4.4.1.1). Catalysed by cystathionine gamma-lyase / homocysteine desulfhydrase: FW415_09465.
  L-Cysteate <=> 3-Sulfopyruvate. L-Cysteate + 2-Oxoglutarate <=> 3-Sulfopyruvate + L-Glutamate (R02433, EC 2.6.1.1). Catalysed by aspartate aminotransferase: FW415_03920, FW415_12800, FW415_22500.
  D-Alanine <=> D-Alanyl-D-alanine. ATP + 2 D-Alanine <=> ADP + Orthophosphate + D-Alanyl-D-alanine (R01150, EC 6.3.2.4). Catalysed by D-alanine-D-alanine ligase: FW415_20680.
  3-Sulfinylpyruvate <=> 3-Sulfino-L-alanine. 3-Sulfino-L-alanine + 2-Oxoglutarate <=> 3-Sulfinylpyruvate + L-Glutamate (R02619, EC 2.6.1.1). Catalysed by aspartate aminotransferase: FW415_03920, FW415_12800, FW415_22500.
  L-Cysteine + [Enzyme]-cysteine <=> [Enzyme]-S-sulfanylcysteine. [Enzyme]-cysteine + L-Cysteine <=> [Enzyme]-S-sulfanylcysteine + L-Alanine (R07460, EC 2.8.1.7). Catalysed by cysteine desulfurase: FW415_06105, FW415_06350, FW415_11005.
  Mercaptopyruvate <=> L-Cysteine. L-Cysteine + 2-Oxoglutarate <=> Mercaptopyruvate + Glutamate (R00896, EC 2.6.1.1). Catalysed by aspartate aminotransferase: FW415_03920, FW415_12800, FW415_22500.
  Phosphoenolpyruvate <=> Pyruvate. Nucleoside triphosphate + Pyruvate <=> NDP + Phosphoenolpyruvate (R02320, EC 2.7.1.40). Catalysed by pyruvate kinase: pyk.
  Oxaloacetate <=> L-Aspartate. L-Aspartate + H2O + Oxygen <=> Oxaloacetate + Ammonia + Hydrogen peroxide (R00357, EC 1.4.3.16). Catalysed by L-aspartate oxidase: nadB.
  2-Oxoglutarate <=> Succinyl-CoA. 2-Oxoglutarate + CoA + NAD+ <=> Succinyl-CoA + CO2 + NADH + H+ (R08549, EC 1.2.1.105). Catalysed by 2-oxoglutarate dehydrogenase E1 component: FW415_08285; dihydrolipoyl dehydrogenase: lpdA; 2-oxoglutarate dehydrogenase E2 component (dihydrolipoamide succinyltransferase): odhB, FW415_10605.
  D-Glutamate <=> D-Glutamine. D-Glutamine + H2O <=> D-Glutamate + Ammonia (R01579, EC 3.5.1.2). Catalysed by phosphoribosylformylglycinamidine synthase subunit PurQ / glutaminase: purQ.
  2-Hydroxy-2,4-pentadienoate <=> 2-Hydroxy-6-oxonona-2,4-diene-1,9-dioate. 2-Hydroxy-2,4-pentadienoate + Succinate <=> 2-Hydroxy-6-oxonona-2,4-diene-1,9-dioate + H2O (R02603, EC 3.7.1.14). Catalysed by 2-hydroxy-6-oxonona-2,4-dienedioate hydrolase: FW415_02525.
  2-Hydroxy-6-oxoocta-2,4,7-trienoate <=> 3-Vinylcatechol. 3-Vinylcatechol + Oxygen <=> 2-Hydroxy-6-oxoocta-2,4,7-trienoate (R05404, EC 1.13.11.2). Catalysed by catechol 2,3-dioxygenase: FW415_03545.
  2-Methylprop-2-enoyl-CoA <=> (S)-3-Hydroxyisobutyryl-CoA. 2-Methylprop-2-enoyl-CoA + H2O <=> (S)-3-Hydroxyisobutyryl-CoA (R04224, EC 4.2.1.17). Catalysed by enoyl-CoA hydratase: FW415_12535.
  (S)-3-Hydroxyisobutyrate <=> (S)-Methylmalonate semialdehyde. (S)-3-Hydroxyisobutyrate + NAD+ <=> (S)-Methylmalonate semialdehyde + NADH + H+ (R05066, EC 1.1.1.31). Catalysed by 3-hydroxyisobutyrate dehydrogenase: FW415_00995.
  (S)-Methylmalonate semialdehyde <=> Methylmalonate. (S)-Methylmalonate semialdehyde + NAD+ + H2O <=> Methylmalonate + NADH + H+ (R03869, EC 1.2.1.3). Catalysed by aldehyde dehydrogenase (NAD+): FW415_05460.
  D-Phenylalanine <=> Phenylpyruvate. D-Phenylalanine + H2O + Quinone <=> Phenylpyruvate + Ammonia + Hydroquinone (R01374, EC 1.4.5.1). Catalysed by D-amino-acid dehydrogenase: FW415_20280.
  Phenylpyruvate <=> 2-Hydroxyphenylacetate. Phenylpyruvate + Oxygen <=> 2-Hydroxyphenylacetate + CO2 (R01372, EC 1.13.11.27). Catalysed by 4-hydroxyphenylpyruvate dioxygenase: hppD.
  L-Phenylalanine <=> 2-Phenylacetamide. L-Phenylalanine + Oxygen <=> 2-Phenylacetamide + CO2 (R00698, EC 1.11.1.21). Catalysed by catalase-peroxidase: katG (FW415_14375).
  Mandelonitrile <=> Prunasin. Prunasin + H2O <=> Mandelonitrile + D-Glucose (R02558, EC 3.2.1.21). Catalysed by beta-glucosidase: FW415_10900.
  Prunasin <=> Amygdalin. Prunasin + D-Glucose <=> Amygdalin + H2O (R02985, EC 3.2.1.21). Catalysed by beta-glucosidase: FW415_10900.
  Isoquercitrin <=> Rutin. Rutin + H2O <=> Isoquercitrin + beta-L-Rhamnose (R13063, EC 3.2.1.40). Catalysed by alpha-L-rhamnosidase: FW415_01050, FW415_13750, FW415_15385, FW415_16010, FW415_19215.
  Quercetin <=> Isoquercitrin. Isoquercitrin + H2O <=> Quercetin + beta-D-Glucose (R13065, EC 3.2.1.21). Catalysed by beta-glucosidase: FW415_10900.
  4-Coumaryl alcohol <=> p-Hydroxyphenyl lignin (R04007, EC 1.11.1.21). Catalysed by catalase-peroxidase: katG.
  Coniferyl alcohol <=> Guaiacyl lignin (R02596, EC 1.11.1.21). Catalysed by catalase-peroxidase: katG.
  Sinapyl alcohol <=> Syringyl lignin (R03919, EC 1.11.1.21). Catalysed by catalase-peroxidase: katG.
  Itaconate <=> Itaconyl-CoA. ATP + Itaconate + CoA <=> ADP + Orthophosphate + Itaconyl-CoA (R02404, EC 6.2.1.5). Catalysed by succinyl-CoA synthetase alpha subunit: sucD; succinyl-CoA synthetase beta subunit: sucC.
  Glycerone phosphate <=> Methylglyoxal. Glycerone phosphate <=> Methylglyoxal + Orthophosphate (R01016, EC 4.2.3.3). Catalysed by methylglyoxal synthase: FW415_04430.
  D-Ribulose 5-phosphate <=> D-Ribulose. ATP + D-Ribulose <=> ADP + D-Ribulose 5-phosphate (R01526, EC 2.7.1.16, 2.7.1.47). Catalysed by L-ribulokinase: FW415_20250; D-ribulokinase: FW415_15165.
  GTP <=> Guanosine 3'-diphosphate 5'-triphosphate. ATP + GTP <=> AMP + Guanosine 3'-diphosphate 5'-triphosphate (R00429, EC 2.7.6.5). Catalysed by GTP diphosphokinase / guanosine-3',5'-bis(diphosphate) 3'-diphosphatase: FW415_01780.
  Guanosine 3'-diphosphate 5'-triphosphate <=> Guanosine 3',5'-bis(diphosphate). Guanosine 3'-diphosphate 5'-triphosphate + H2O <=> Guanosine 3',5'-bis(diphosphate) + Orthophosphate (R03409, EC 3.6.1.11, 3.6.1.40). Catalysed by exopolyphosphatase / guanosine-5'-triphosphate,3'-diphosphate pyrophosphatase: FW415_17680.
  Guanosine 3',5'-bis(diphosphate) <=> GDP. Guanosine 3',5'-bis(diphosphate) + H2O <=> GDP + Diphosphate (R00336, EC 3.1.7.2). Catalysed by GTP diphosphokinase / guanosine-3',5'-bis(diphosphate) 3'-diphosphatase: FW415_01780.
  GDP <=> GTP. GTP + Pyruvate <=> GDP + Phosphoenolpyruvate (R00430, EC 2.7.1.40). Catalysed by pyruvate kinase: pyk.
  GTP <=> 3',5'-Cyclic GMP. GTP <=> 3',5'-Cyclic GMP + Diphosphate (R00434, EC 4.6.1.1). Catalysed by adenylate cyclase: FW415_17250.
  Guanine <=> GMP. GMP + Diphosphate <=> Guanine + 5-Phospho-alpha-D-ribose 1-diphosphate (R01229, EC 2.4.2.8). Catalysed by hypoxanthine phosphoribosyltransferase: hpt (FW415_23515).
